One subsystem of Linum_usitatissimum_SEED_model (dengxiao01/model_contorl), a genome-scale metabolic model of Linum usitatissimum: 5 reactions and 17 genes.
The model file names no subsystems; reactions are grouped by the subsystem or pathway that their identifiers have in BiGG, VMH, KEGG or MetaCyc, so a group may be only a fragment of its pathway.

1. diphosphate phosphohydrolase, EC 3.6.1.1
   H2O + PPi ⇌ 2 Phosphate + H+  (cytosol_0)
   Genes: (Lus10030179 or Lus10028320 or Lus10025999 or Lus10024422 or Lus10025311 or Lus10005139 or Lus10014292 or Lus10041767 or Lus10035653 or Lus10037239) or (Lus10038111 or Lus10039977 or Lus10008828 or Lus10033345 or Lus10034800 or Lus10038114 or Lus10008044)

2. diphosphate phosphohydrolase d0, EC 3.6.1.1
   H2O + PPi ⇌ 2 Phosphate + H+  (stroma_0)
   Genes: Lus10030179 or Lus10028320 or Lus10025999 or Lus10024422 or Lus10025311 or Lus10005139 or Lus10014292 or Lus10041767 or Lus10035653 or Lus10037239

3. diphosphate phosphohydrolase g0, EC 3.6.1.1
   H2O + PPi ⇌ 2 Phosphate + H+  (Golgi_0)
   Genes: Lus10038111 or Lus10039977 or Lus10008828 or Lus10033345 or Lus10034800 or Lus10038114 or Lus10008044

4. diphosphate phosphohydrolase v0, EC 3.6.1.1
   H2O + PPi ⇌ 2 Phosphate + H+  (vacuole_0)
   Genes: Lus10038111 or Lus10039977 or Lus10008828 or Lus10033345 or Lus10034800 or Lus10038114 or Lus10008044

5. diphosphate phosphohydrolase w0, EC 3.6.1.1
   H2O + PPi ⇌ 2 Phosphate + H+  (cell_Wall_0)
   Genes: Lus10038111 or Lus10039977 or Lus10008828 or Lus10033345 or Lus10034800 or Lus10038114 or Lus10008044

Genes: Lus10030179, Lus10028320, Lus10025999, Lus10024422, Lus10025311, Lus10005139, Lus10014292, Lus10041767, Lus10035653, Lus10037239, Lus10038111, Lus10039977, Lus10008828, Lus10033345, Lus10034800, Lus10038114, Lus10008044

Subsystem: (aminomethyl)phosphonate degradation